One subsystem of Latilactobacillus_curvatus_ELA204092_testmultiplegenomes (TheMEMOLab/SalmonMicrobialGenomeAtlas_SMGA), a genome-scale metabolic model of Latilactobacillus curvatus: 5 reactions and 4 genes.

1. Cytosine Deaminase, EC 3.5.4.1
   cytosine + H2O + H+ → Ammonium + uracil  (cytosol)
   Genes: Latilactobacillus_curvatus_ELA204092__testmultiplegenomes.RAST.CDS.1350

2. dCMP deaminase irreversible
   dCMP + H2O + H+ → dUMP + Ammonium  (cytosol)
   Genes: Latilactobacillus_curvatus_ELA204092__testmultiplegenomes.RAST.CDS.821

3. DUTP Diphosphatase, EC 3.6.1.-, 3.6.1.23, 3.6.1.9
   dUTP + H2O → dUMP + H+ + Diphosphate  (cytosol)
   Genes: Latilactobacillus_curvatus_ELA204092__testmultiplegenomes.RAST.CDS.431

4. 5-Methylcytosine aminohydrolase
   5-Methylcytosine + H2O + H+ → Ammonium + Thymine  (cytosol)
   Genes: Latilactobacillus_curvatus_ELA204092__testmultiplegenomes.RAST.CDS.1350

5. 5-Nucleotidase (dCMP), EC 3.1.3.5, 3.1.3.89
   dCMP + H2O → Deoxycytidine + phosphate  (cytosol)
   Genes: Latilactobacillus_curvatus_ELA204092__testmultiplegenomes.RAST.CDS.356

Genes: Latilactobacillus_curvatus_ELA204092__testmultiplegenomes.RAST.CDS.1350, Latilactobacillus_curvatus_ELA204092__testmultiplegenomes.RAST.CDS.821, Latilactobacillus_curvatus_ELA204092__testmultiplegenomes.RAST.CDS.431, Latilactobacillus_curvatus_ELA204092__testmultiplegenomes.RAST.CDS.356

Subsystem: Pyrimidine catabolism